Path2Models BMID000000141295: Glycerophospholipid metabolism
Organism: Clostridium phytofermentans (strain ATCC 700394 / DSM 18823 / ISDg)
18 reactions and 36 genes.
The model assigns no subsystems; reactions are grouped by the KEGG pathway of their KEGG reaction, so a group may be only a fragment of its pathway. Arrows are two-way because the pipeline did not curate directions.

- H(+) + CMP + 3-sn-phosphatidyl-L-serine <=> a CDP-diacylglycerol + L-serine in the intracellular. CDP-diacylglycerol:L-serine 3-phosphatidyltransferase (EC 2.7.8.8), encoded by Cphy_1960 or MetaCyc_GHCL_2000_MONOMER.
- H(+) + diphosphate(3-) + a CDP-diacylglycerol <=> H(+) + a 1,2-diacylglycerol-3-phosphate + CTP(3-) in the intracellular. CTP:phosphatidate cytidyltransferase (EC 2.7.7.41), encoded by Cphy_2623 or MetaCyc_GHCL_2665_MONOMER.
- a 1,2-diacylglycerol-3-phosphate + CoA <=> 1-acyl-sn-glycerol 3-phosphate + acyl-CoA in the intracellular. acyl-CoA:1-acyl-sn-glycerol-3-phosphate 2-O-acyltransferase (EC 2.3.1.51), encoded by Cphy_0233 or Cphy_1941 or Cphy_3787 or MetaCyc_GHCL_3859_MONOMER.
- CoA + 1-acyl-sn-glycerol 3-phosphate <=> acyl-CoA + sn-glycerol 3-phosphate(2-) in the intracellular. acyl-CoA:sn-glycerol-3-phosphate 1-O-acyltransferase (EC 2.3.1.15), encoded by Cphy_1893 or Cphy_2389 or Cphy_2447 or MetaCyc_GHCL_2429_MONOMER.
- H2O + sn-glycero-3-phosphoethanolamine zwitterion <=> H(+) + ethanolamine + sn-glycerol 3-phosphate(2-) in the intracellular. sn-Glycero-3-phosphoethanolamine glycerophosphohydrolase (EC 3.1.4.2, 3.1.4.46), encoded by Cphy_3339.
- NH4(+) + acetaldehyde <=> ethanolamine in the intracellular. ethanolamine ammonia-lyase (acetaldehyde-forming) (EC 4.3.1.7), encoded by Cphy_2645 or Cphy_2646 or Cphy_2647 or MetaCyc_GHCL_2688_MONOMER or MetaCyc_GHCL_2687_MONOMER.
- ethanolamine + 3-sn-phosphatidyl-L-serine <=> sn-glycero-3-phosphoethanolamine zwitterion + L-serine in the intracellular. L-1-phosphatidylethanolamine:L-serine phosphatidyltransferase (EC 2.7.8.29), encoded by Cphy_1961.
- H(+) + 3-sn-phosphatidyl-L-serine <=> CO(2) + sn-glycero-3-phosphoethanolamine zwitterion in the intracellular. Phsophatidyl-L-serine carboxy-lyase (EC 4.1.1.65), encoded by Cphy_1961 or MetaCyc_GHCL_2001_MONOMER or MetaCyc_GHCL_2727_MONOMER.
- H(+) + NADH(2-) + glycerone phosphate <=> sn-glycerol 3-phosphate(2-) + NAD(+) in the intracellular. sn-Glycerol-3-phosphate:NAD+ 2-oxidoreductase (EC 1.1.1.261, 1.1.1.8, 1.1.1.94), encoded by Cphy_2388 or Cphy_3205.
- H(+) + NADPH + glycerone phosphate <=> NADP(+) + sn-glycerol 3-phosphate(2-) in the intracellular. sn-Glycerol-3-phosphate:NADP+ 2-oxidoreductase (EC 1.1.1.261, 1.1.1.94), encoded by Cphy_2388 or Cphy_3205 or MetaCyc_GHCL_2428_MONOMER.
- H(+) + sn-glycerol 3-phosphate(2-) + FAD <=> H(+) + FADH2 + glycerone phosphate in the intracellular. sn-Glycerol-3-phosphate:(acceptor) 2-oxidoreductase (EC 1.1.5.3, 1.1.99.5), encoded by Cphy_0320 or Cphy_3394.
- H(+) + diphosphate(3-) + CDP-glycerol(2-) <=> H(+) + CTP(3-) + sn-glycerol 3-phosphate(2-) in the intracellular. CTP:sn-glycerol-3-phosphate cytidylyltransferase (EC 2.7.7.39), encoded by Cphy_0300 or MetaCyc_GHCL_321_MONOMER.
- H2O + L-alpha-glycerophosphocholine <=> H(+) + sn-glycerol 3-phosphate(2-) + choline in the intracellular. sn-Glycero-3-phosphocholine glycerophosphohydrolase (EC 3.1.4.2, 3.1.4.46), encoded by Cphy_3339.
- H(+) + CMP + 3-(3-sn-phosphatidyl)-sn-glycerol 1-phosphate <=> a CDP-diacylglycerol + sn-glycerol 3-phosphate(2-) in the intracellular. CDP-diacylglycerol:sn-glycerol-3-phosphate 3-phosphatidyltransferase (EC 2.7.8.5), encoded by Cphy_1608 or Cphy_1863 or Cphy_2454 or MetaCyc_GHCL_2494_MONOMER.
- H(+) + CMP + a cardiolipin <=> a CDP-diacylglycerol + sn-glycerol 3-phosphate(2-) in the intracellular. CDP-diacylglycerol:phosphatidylglycerol 3-phosphatidyltransferase (EC 2.7.8.-, 2.7.8.5), encoded by Cphy_1331 or Cphy_2457.
- alditol + a cardiolipin <=> 2 sn-glycerol 3-phosphate(2-) in the intracellular. R07390 (EC 2.7.8.-), encoded by Cphy_1331 or Cphy_2457.
- H2O + 3-(3-sn-phosphatidyl)-sn-glycerol 1-phosphate <=> sn-glycerol 3-phosphate(2-) + phosphate in the intracellular. Phosphatidylglycerophosphate phosphohydrolase (EC 3.1.3.27), no gene assigned.
- H(+) + a 1,2-diacylglycerol-3-phosphate + ADP <=> ATP + 1,2-diacyl-sn-glycerol in the intracellular. ATP:1,2-diacylglycerol 3-phosphotransferase (EC 2.7.1.107), encoded by MetaCyc_GHCL_246_MONOMER or MetaCyc_GHCL_3490_MONOMER.